Urea cycle in Escherichia coli DEC1B
Subsystem of AGORA2 Escherichia coli DEC1B, a genome-scale metabolic model of Escherichia coli DEC1B, version 2.01. It holds 8 reactions and 16 genes.

- Acetyl-CoA + L-glutamate => N-acetyl-L-glutamate(2-) + CoA + H+ in the cytosol. N-acetylglutamate synthase (EC 2.3.1.1), encoded by 868134.3.3219_1.peg.
- N(2)-acetyl-L-ornithine + H2O <=> Acetate + Ornithine in the cytosol. Acetylornithine deacetylase, reversible (EC 3.5.1.14, 3.5.1.16), encoded by 868134.3.1983_10.peg or 868134.3.3028_14.peg or 868134.3.3869_8.peg.
- L-arginine + Glycine <=> guanidinoacetic acid + Ornithine in the cytosol. Glycine Amidinotransferase, Cytosolic (EC 2.1.4.1), encoded by BC88_RS03115 or BC88_RS19600 or BC88_RS23555 or BC88_RS11055.
- Carbamoyl phosphate + Ornithine <=> L-citrulline + H+ + phosphate in the cytosol. ornithine carbamoyltransferase (EC 2.1.3.3), encoded by 868134.3.4983_21.peg.
- H+ + Ornithine => CO2 + Putrescine in the cytosol. Ornithine Decarboxylase (EC 4.1.1.17), encoded by (WP_000839792.1 or BC88_RS08600 or BC88_RS20450) or (WP_001120722.1 or BC88_RS09240).
- S-Adenosylmethioninamine + Putrescine => 5-Methylthioadenosine + H+ + Spermidine in the cytosol. Spermidine Synthase (EC 2.5.1.16), encoded by BC88_RS22995.
- 2-acetamido-5-oxopentanoate + NADP+ + phosphate <=> N-acetyl-L-gamma-glutamyl phosphate(3-) + H+ + NADPH in the cytosol. N-acetyl-g-glutamyl-phosphate reductase (EC 1.2.1.38), encoded by 868134.3.4592_5.peg.
- L-Glutamate 5-semialdehyde => 1-Pyrroline-5-carboxylate + H2O + H+ in the cytosol. L-Glutamate 5-Semialdehyde Dehydratase (Spontaneous), no gene assigned.